Pathway: Oxidative phosphorylation - Candidatus Kinetoplastidibacterium blastocrithidiae TCC012E
KEGG pathway kbt00190
Organism: Candidatus Kinetoplastidibacterium blastocrithidiae TCC012E (Prokaryotes > Bacteria > Betaproteobacteria > Kinetoplastidibacterium)
Derived from the reference map by orthology, which does not show that the pathway is active here.
Class: Metabolism > Energy metabolism

[Reactions]
Ubiquinone + NADH + H+ => Ubiquinol + NAD+. Ubiquinone + NADH + H+ + 4 H+ <=> Ubiquinol + NAD+ + 4 H+ (R11945, EC 7.1.1.2). Catalysed by NADH-quinone oxidoreductase subunit A: BCUE_0779; NADH-quinone oxidoreductase subunit B: BCUE_0778; NADH-quinone oxidoreductase subunit C: BCUE_0777; NADH-quinone oxidoreductase subunit D: BCUE_0776; NADH-quinone oxidoreductase subunit E: BCUE_0775; NADH-quinone oxidoreductase subunit F: BCUE_0774; NADH-quinone oxidoreductase subunit G: BCUE_0773; NADH-quinone oxidoreductase subunit H: BCUE_0772; NADH-quinone oxidoreductase subunit I: BCUE_0770; NADH-quinone oxidoreductase subunit J: BCUE_0769; NADH-quinone oxidoreductase subunit K: BCUE_0768; NADH-quinone oxidoreductase subunit L: BCUE_0767; NADH-quinone oxidoreductase subunit M: BCUE_0765; NADH-quinone oxidoreductase subunit N: BCUE_0764.

[Other genes on the map]
BCUE_0079: cytochrome bd-I oxidase subunit I [K00425; EC 7.1.1.7]
BCUE_0078: cytochrome bd-I oxidase subunit II [K00426; EC 7.1.1.7]
BCUE_0379: polyphosphate kinase [K00937; EC 2.7.4.1]
BCUE_0448: inorganic pyrophosphatase [K01507; EC 3.6.1.1]
BCUE_0266: F-type H+-transporting ATPase subunit a [K02108]
BCUE_0268: F-type H+-transporting ATPase subunit b [K02109]
BCUE_0267: F-type H+-transporting ATPase subunit c [K02110]
BCUE_0270: F-type H+-transporting ATPase subunit alpha [K02111; EC 7.1.2.2, 7.2.2.1]
BCUE_0273: F-type H+-transporting ATPase subunit beta [K02112; EC 7.1.2.2, 7.2.2.1]
BCUE_0269: F-type H+-transporting ATPase subunit delta [K02113]
BCUE_0275: F-type H+-transporting ATPase subunit epsilon [K02114]
BCUE_0272: F-type H+-transporting ATPase subunit gamma [K02115]

[Modules complete in this genome]
NADH:quinone oxidoreductase, prokaryotes (M00144)
F-type ATPase, prokaryotes and chloroplasts (M00157)
